KBase model GCF_000510265.1: Transport, Inner Membrane
Organism: Candidatus Endolissoclinum faulkneri L5
10 reactions and 12 genes.
The model file names no subsystems; reactions are grouped by the subsystem or pathway that their identifiers have in BiGG, VMH, KEGG or MetaCyc, so a group may be only a fragment of its pathway.

1. Cob(1)alamin transport via ABC system (rxn10147_c0), EC 3.6.3.33
   H2O [cytosol] + ATP [cytosol] + Cbl [extracellular space] => ADP [cytosol] + Phosphate [cytosol] + H+ [cytosol] + Cbl [cytosol]
   Genes: P856_RS02850 and P856_RS02735 and P856_RS02855

2. ATP phosphohydrolase (glycerol-3-phosphate-importing) (rxn05158_c0), EC 3.6.3.20, 7.6.2.j
   H2O [cytosol] + ATP [cytosol] + Glycerol-3-phosphate [extracellular space] => ADP [cytosol] + Phosphate [cytosol] + H+ [cytosol] + Glycerol-3-phosphate [cytosol]
   Genes: P856_RS02525

3. nonpolar-amino-acid-transporting ATPase (rxn05161_c0), EC 3.6.3.22
   H2O [cytosol] + ATP [cytosol] + L-Leucine [extracellular space] => ADP [cytosol] + Phosphate [cytosol] + H+ [cytosol] + L-Leucine [cytosol]
   Genes: P856_RS02240 or P856_RS02815 or P856_RS02230 or P856_RS02245 or P856_RS02235

4. ATP phosphohydrolase (disaccharide-importing) (rxn05608_c0), EC 3.6.3.18
   H2O [cytosol] + ATP [cytosol] + Amylotriose [extracellular space] => ADP [cytosol] + Phosphate [cytosol] + H+ [cytosol] + Amylotriose [cytosol]
   Genes: P856_RS02510 and P856_RS02520 and P856_RS02515

5. Maltose-ABC transport (rxn05170_c0), EC 3.6.3.18, 3.6.3.19, 3.A.1.1.-
   H2O [cytosol] + ATP [cytosol] + Maltose [extracellular space] => ADP [cytosol] + Phosphate [cytosol] + H+ [cytosol] + Maltose [cytosol]
   Genes: P856_RS02510 and P856_RS02520 and P856_RS02515

6. maltohexaose transport via ABC system (rxn10174_c0)
   H2O [cytosol] + ATP [cytosol] + Maltohexaose [extracellular space] => ADP [cytosol] + Phosphate [cytosol] + H+ [cytosol] + Maltohexaose [cytosol]
   Genes: P856_RS02515 or P856_RS02520 or P856_RS02510

7. nonpolar-amino-acid-transporting ATPase (rxn05179_c0), EC 3.6.3.22
   H2O [cytosol] + ATP [cytosol] + L-Isoleucine [extracellular space] => ADP [cytosol] + Phosphate [cytosol] + H+ [cytosol] + L-Isoleucine [cytosol]
   Genes: P856_RS02240 or P856_RS02815 or P856_RS02230 or P856_RS02245 or P856_RS02235

8. nonpolar-amino-acid-transporting ATPase (rxn05168_c0), EC 3.6.3.22
   H2O [cytosol] + ATP [cytosol] + L-Valine [extracellular space] => ADP [cytosol] + Phosphate [cytosol] + H+ [cytosol] + L-Valine [cytosol]
   Genes: P856_RS02240 or P856_RS02815 or P856_RS02230 or P856_RS02245 or P856_RS02235

9. D-glucose transport via PEP:Pyr PTS (rxn05226_c0)
   D-Glucose [extracellular space] + Phosphoenolpyruvate [cytosol] => Pyruvate [cytosol] + D-glucose-6-phosphate [cytosol]

10. manganese transport in via proton symport (rxn05618_c0), EC 2.A.55.-.-
   Mn2+ [extracellular space] + H+ [extracellular space] => Mn2+ [cytosol] + H+ [cytosol]